Aromatic Compounds Degradation, Phenylacetyl CoA Catabolom in Pseudomonas putida KT2440
Subsystem of SI3_iJN1411final_flux_w_rhamnolipid_biosynthesis (liaochen1988/Source_code_for_Pseudomonas_Metabolomics_Paper), a genome-scale metabolic model of Pseudomonas putida KT2440. It holds 5 reactions and 7 genes.
The model file names no subsystems; reactions are grouped by the subsystem or pathway that their identifiers have in BiGG, VMH, KEGG or MetaCyc, so a group may be only a fragment of its pathway.

1. Phenylpyruvate decarboxylase, EC 4.1.1.-, 4.1.1.43
   H + Phenylpyruvate => CO2 + Phenylacetaldehyde  (cytosol)

2. cytochrome c reductase pqq dependent, EC 1.10.2.2
   2 Ferricytochrome c [cytosol] + Reduced pyrroloquinoline quinone [periplasm] => 2 Ferrocytochrome c [cytosol] + Pyrroloquinoline quinone [periplasm]
   Genes: PP_2675

3. glycol dehydrogenase forward rxn ethanol acetaldehyde
   Glycol + Pyrroloquinoline quinone => Glycolaldehyde + Reduced pyrroloquinoline quinone  (periplasm)
   Genes: PP_2674 or PP_2679

4. Phenethylamine pqq oxidoreductase deaminating, EC 1.4.99.4
   H2O + Phenethylamine + Pyrroloquinoline quinone => Ammonium + Phenylacetaldehyde + Reduced pyrroloquinoline quinone  (periplasm)
   Genes: PP_3462 and PP_3461 and PP_3460 and PP_3459

5. PhenylethylalcoholPQQ oxidoreductase, EC 1.1.1.90
   Phenylethylalcohol + Pyrroloquinoline quinone => Phenylacetaldehyde + Reduced pyrroloquinoline quinone  (periplasm)
   Genes: PP_2674 or PP_2679